One subsystem of 2702.479 (emmamglass/bacterialvaginosis_interactions), a genome-scale metabolic model of Gardnerella vaginalis: 4 reactions and 3 genes.
The model file names no subsystems; reactions are grouped by the subsystem or pathway that their identifiers have in BiGG, VMH, KEGG or MetaCyc, so a group may be only a fragment of its pathway.
The model names genes by KEGG entries, such as clt:CM240_0372. These are probably homologs, not this organism's own genes.

1. 5-amino-6-(5-phosphoribitylamino)uracil phosphatase, EC 3.1.3.-, 3.1.3.104
   5-Amino-6--5-phosphoribitylaminouracil + H2O -> 4--1-D-Ribitylamino-5-aminouracil + Phosphate  (cytosol)
   Genes: clt:CM240_0372

2. ATP:riboflavin 5'-phosphotransferase, EC 2.7.1.26
   Riboflavin + ATP <-> ADP + FMN  (cytosol)
   Genes: gvg:HMPREF0421_20346 or sbr:SY1_23010

3. ATP:FMN adenylyltransferase, EC 2.7.7.2
   ATP + FMN -> FAD + PPi  (cytosol)
   Genes: gvg:HMPREF0421_20346 or sbr:SY1_23010

4. FAD nucleotidohydrolase, EC 3.6.1.18, 3.6.1.9
   FAD + H2O -> FMN + AMP + 2 H+  (cytosol)

Subsystem: Riboflavin metabolism